Lysine degradation in Staphylococcus epidermidis (strain ATCC 12228)
Subsystem of Path2Models BMID000000141692, a genome-scale metabolic model of Staphylococcus epidermidis (strain ATCC 12228). It holds 8 reactions and 11 genes.
The model assigns no subsystems; reactions are grouped by the KEGG pathway of their KEGG reaction, so a group may be only a fragment of its pathway. Arrows are two-way because the pipeline did not curate directions.

1. Acetyl-CoA:acetyl-CoA C-acetyltransferase (MNXR341_i), EC 2.3.1.16, 2.3.1.9
   CoA + acetoacetyl-CoA(4-) <=> 2 acetyl-CoA(4-)  (intracellular)
   Genes: SE0346 or SE2384

2. D-Lysine:2-oxocarboxylate aminotransferase (MNXR15177_i), EC 2.6.1.21
   a 2-oxocarboxylate + D-lysinium(1+) <=> a D-amino acid + 6-amino-2-oxohexanoic acid zwitterion  (intracellular)
   Genes: SE1423

3. R04313 (MNXR59624_i), EC 3.4.-.-
   2 H2O + Protein N6,N6,N6-trimethyl-L-lysine <=> N(6),N(6),N(6)-trimethyl-L-lysine + 2 protein polypeptide chain  (intracellular)
   Genes: SE1214

4. 2-Oxoadipate:lipoamde 2-oxidoreductase(decarboxylating and acceptor-succinylating) (MNXR48472_i), EC 1.2.4.2
   2 H(+) + 2-oxoadipate(2-) + Enzyme N6-(lipoyl)lysine <=> CO(2) + [Dihydrolipoyllysine-residue succinyltransferase] S-glutaryldihydrolipoyllysine  (intracellular)
   Genes: SE1097

5. Glutaryl-CoA:dihydrolipoamide S-succinyltransferase (MNXR15077_i), EC 2.3.1.61
   dihydrolipoylprotein + glutaryl-CoA(5-) <=> CoA + [Dihydrolipoyllysine-residue succinyltransferase] S-glutaryldihydrolipoyllysine  (intracellular)
   Genes: SE1096

6. L-lysine carboxy-lyase (cadaverine-forming) (MNXR3346_i), EC 4.1.1.18
   H(+) + L-lysinium(1+) <=> CO(2) + cadaverine  (intracellular)
   Genes: MetaCyc_GCDG_2371_MONOMER

7. 4-Trimethylammoniobutanal:NAD+ 1-oxidoreductase (MNXR6959_i), EC 1.2.1.3, 1.2.1.47
   H2O + NAD(+) + 4-trimethylammoniobutanal <=> 2 H(+) + NADH(2-) + 4-(trimethylammonio)butanoate  (intracellular)
   Genes: SE1603 or SE1720 or SE2071

8. butanoyl-CoA:NADP+ 2,3-oxidoreductase (MNXR9231_i), EC 1.3.1.86
   H(+) + crotonoyl-CoA(4-) + NADPH <=> butanoyl-CoA + NADP(+)  (intracellular)
   Genes: MetaCyc_GCDG_1917_MONOMER

Genes: SE0346, SE2384, SE1423, SE1214, SE1097, SE1603, SE1720, SE2071, SE1096, MetaCyc_GCDG_1917_MONOMER, MetaCyc_GCDG_2371_MONOMER